A KEGG organism pathway
Organism: Neisseria meningitidis alpha14 (cnl strain) (Prokaryotes > Bacteria > Betaproteobacteria > Neisseria)
Projected from a reference pathway through KEGG orthologs, so not all of it need apply to this organism.

[Reaction sequence 1]
Step 1: Phosphatidate => CDP-diacylglycerol. CTP + Phosphatidate <=> Diphosphate + CDP-diacylglycerol (R01799, EC 2.7.7.41). Catalysed by phosphatidate cytidylyltransferase: cdsA (NMO_1853).
Step 2: CDP-diacylglycerol => Phosphatidylserine. CDP-diacylglycerol + L-Serine <=> CMP + Phosphatidylserine (R01800, EC 2.7.8.8). Catalysed by CDP-diacylglycerol---serine O-phosphatidyltransferase: pssA (NMO_1158).
Step 3: Phosphatidylserine => Phosphatidylethanolamine. Phosphatidylserine <=> Phosphatidylethanolamine + CO2 (R02055, EC 4.1.1.65). Catalysed by phosphatidylserine decarboxylase: NMO_0862.

[Further reactions]
1,2-Diacyl-sn-glycerol => Phosphatidate. ATP + 1,2-Diacyl-sn-glycerol <=> ADP + Phosphatidate (R02240, EC 2.7.1.107). Catalysed by diacylglycerol kinase (ATP): dgk (NMO_1368).
Phosphatidylcholine => 1-Acyl-sn-glycero-3-phosphocholine. Phosphatidylcholine + H2O <=> 1-Acyl-sn-glycero-3-phosphocholine + Fatty acid (R01315, EC 3.1.1.4). Catalysed by phospholipase A1/A2: NMO_1578.
Phosphatidylcholine => 2-Acyl-sn-glycero-3-phosphocholine. Phosphatidylcholine + H2O <=> 2-Acyl-sn-glycero-3-phosphocholine + Fatty acid (R01316, EC 3.1.1.32). Catalysed by phospholipase A1/A2: NMO_1578.
sn-Glycerol 3-phosphate <=> Glycerone phosphate. sn-Glycerol 3-phosphate + NAD+ <=> Glycerone phosphate + NADH + H+ (R00842, EC 1.1.1.94). Catalysed by glycerol-3-phosphate dehydrogenase (NAD(P)+): gpsA (NMO_0107).
1-Acyl-sn-glycerol 3-phosphate => Phosphatidate. Phosphatidate + CoA <=> 1-Acyl-sn-glycerol 3-phosphate + Acyl-CoA (R02241, EC 2.3.1.51). Catalysed by 1-acyl-sn-glycerol-3-phosphate acyltransferase: nlaB (NMO_0133), plsC (NMO_1135).
sn-Glycerol 3-phosphate <=> Glycerone phosphate. sn-Glycerol 3-phosphate + NADP+ <=> Glycerone phosphate + NADPH + H+ (R00844, EC 1.1.1.94). Catalysed by glycerol-3-phosphate dehydrogenase (NAD(P)+): gpsA.
sn-Glycerol 3-phosphate => 1-Acyl-sn-glycerol 3-phosphate. Acyl phosphate + sn-Glycerol 3-phosphate <=> 1-Acyl-sn-glycerol 3-phosphate + Orthophosphate (R12241, EC 2.3.1.275). Catalysed by acyl phosphate:glycerol-3-phosphate acyltransferase: NMO_0964.
Phosphatidylserine => 2-Acyl-sn-glycero-3-phosphoserine. Phosphatidylserine + H2O <=> 2-Acyl-sn-glycero-3-phosphoserine + Fatty acid (R04034, EC 3.1.1.32). Catalysed by phospholipase A1/A2: NMO_1578.
Phosphatidylethanolamine => 1-Acyl-sn-glycero-3-phosphoethanolamine. Phosphatidylethanolamine + H2O <=> 1-Acyl-sn-glycero-3-phosphoethanolamine + Fatty acid (R02053, EC 3.1.1.4). Catalysed by phospholipase A1/A2: NMO_1578.
Phosphatidylethanolamine => 2-Acyl-sn-glycero-3-phosphoethanolamine. Phosphatidylethanolamine + H2O <=> 2-Acyl-sn-glycero-3-phosphoethanolamine + Fatty acid (R02054, EC 3.1.1.32). Catalysed by phospholipase A1/A2: NMO_1578.
CDP-diacylglycerol => Phosphatidylglycerophosphate. CDP-diacylglycerol + sn-Glycerol 3-phosphate <=> CMP + Phosphatidylglycerophosphate (R01801, EC 2.7.8.5). Catalysed by CDP-diacylglycerol---glycerol-3-phosphate 3-phosphatidyltransferase: pgsA (NMO_1416).
Phosphatidylglycerophosphate => Phosphatidylglycerol. Phosphatidylglycerophosphate + H2O <=> Phosphatidylglycerol + Orthophosphate (R02029, EC 3.1.3.27). Catalysed by phosphatidylglycerophosphatase A: pgpA (NMO_1655).
Phosphatidylglycerol => Cardiolipin. Phosphatidylglycerol + Phosphatidylethanolamine <=> Cardiolipin + Ethanolamine (R11062, EC 2.7.8.-). Catalysed by cardiolipin synthase C: NMO_1266.

Name of this pathway: Glycerophospholipid metabolism - Neisseria meningitidis alpha14 (cnl strain)
KEGG pathway nmi00564
Class: Metabolism > Lipid metabolism

[Modules complete in this genome]
Phosphatidylethanolamine (PE) biosynthesis, PA => PS => PE (M00093)
